One subsystem of SRR22360842_bin.8 (ParkinsonLab/Chicken_microbiome), a genome-scale metabolic model of an organism or community that the file does not name: 8 reactions and 2 genes.

reaction | equation | compartment | EC | gene rule | PMID
chitobiose N-acetylglucosaminohydrolase | H2O + Chitobiose => 2 N-Acetyl-D-glucosamine | cytosol | 3.2.1.52, 3.2.1.29, 3.2.1.30 | k141_35188_2_1648 or k141_9380_6049_4145 | -
beta-D-Galactosyl-1,4-beta-D-glucosylceramide N-acetylhexosaminohydrolase | H2O + GA2 => N-Acetyl-D-chondrosamine + LacCer | cytosol | 3.2.1.52, 3.2.1.29, 3.2.1.30 | k141_35188_2_1648 or k141_9380_6049_4145 | -
Trihexosylceramide N-acetylhexosaminohydrolase | H2O + Globoside => N-Acetyl-D-chondrosamine + Trihexosylceramide | cytosol | 3.2.1.52, 3.2.1.29, 3.2.1.30 | k141_35188_2_1648 or k141_9380_6049_4145 | -
N-Acetyl-D-galactosaminyl-(N-acetylneuraminyl)-D-galactosyl-D- glucosylceramide N-acetylhexosaminohydrolase | H2O + GM2 => N-Acetyl-D-chondrosamine + GM3 | cytosol | 3.2.1.52, 3.2.1.29, 3.2.1.30 | k141_35188_2_1648 or k141_9380_6049_4145 | -
chitobiose N-acetylglucosaminohydrolase | H2O + Chitobiose => 2 N-Acetyl-beta-D-glucosamine | cytosol | 3.2.1.52, 3.2.1.29, 3.2.1.30 | k141_35188_2_1648 or k141_9380_6049_4145 | -
beta-D-Galactosyl-1,4-beta-D-glucosylceramide N-acetylhexosaminohydrolase | H2O + GA2 => LacCer + N-Acetyl-beta-D-galactosamine | cytosol | 3.2.1.52, 3.2.1.29, 3.2.1.30 | k141_35188_2_1648 or k141_9380_6049_4145 | -
Trihexosylceramide N-acetylhexosaminohydrolase | H2O + Globoside => Trihexosylceramide + N-Acetyl-beta-D-galactosamine | cytosol | 3.2.1.52, 3.2.1.29, 3.2.1.30 | k141_35188_2_1648 or k141_9380_6049_4145 | -
N-Acetyl-D-galactosaminyl-(N-acetylneuraminyl)-D-galactosyl-D- glucosylceramide N-acetylhexosaminohydrolase | H2O + GM2 => GM3 + N-Acetyl-beta-D-galactosamine | cytosol | 3.2.1.52, 3.2.1.29, 3.2.1.30 | k141_35188_2_1648 or k141_9380_6049_4145 | -

Subsystem: chitin degradation III (Serratia)